One subsystem of iNJ661_biomass9_plus_vitamins_0.052 (SBRG/MetPath), a genome-scale metabolic model of Mycobacterium tuberculosis H37Rv: 26 reactions and 22 genes.

reaction | equation | compartment | EC | gene rule | PMID
adenosylcobyric acid synthase glutamine hydrolysing | Adenosyl cobyrinate diamide + 4 ATP + 4 L Glutamine + 4 H2O → adenosyl cobyric acid + 4 ADP + 4 L Glutamate + 4 H + 4 Phosphate | cytosol | 6.3.5.10 | cobB [Rv2848c] or (cobQ1 [Rv0255c] and cobQ2 [Rv3713]) | -
adenosylcobinamide phosphate synthase | adenosyl cobyric acid + D 1 Aminopropan 2 ol O phosphate + ATP → Adenosyl cobinamide phosphate + ADP + H + Phosphate | cytosol | 6.3.1.10 | cobU [Rv0254c] or cobD [Rv2236c] | -
Adenosylcobalamin 5 phosphate synthase | Adenosine GDP cobinamide + N1 alpha D ribosyl 5 6 dimethylbenzimidazole → Adenosylcobalamin + GMP + H | cytosol | 2.7.8.26 | cobS [Rv2208] | -
cob I alamin adenosyltransferase | ATP + Cob I alamin + H ⇌ Adenosylcobalamin + Inorganic triphosphate | cytosol | 2.5.1.17 | cobO [Rv2849c] | -
Cobinamide adenyltransferase | ATP + Cobinamide + H ⇌ Adenosyl cobinamide + Inorganic triphosphate | cytosol | 2.5.1.17 | cobO [Rv2849c] | -
Adenosyl cobinamide kinase | Adenosyl cobinamide + ATP → Adenosyl cobinamide phosphate + ADP + H | cytosol | 2.7.1.156 | cobU [Rv0254c] | -
cobaltochelatase | ATP + Co2 + H2O + Hydrogenobyrinate a c diamide → ADP + Cob II yrinate a c diamide + 2 H + Phosphate | cytosol | 6.6.1.2 | cobN [Rv2062c] | -
precorrin 2 C20 methyltransferase | S Adenosyl L methionine + cobalt precorrin 2 → S Adenosyl L homocysteine + cobalt precorrin 3 + H | cytosol | 2.1.1.130 | cobIJ [Rv2066] | -
precorrin 3B C17 methyltransferase | S Adenosyl L methionine + cobalt precorrin 3 → S Adenosyl L homocysteine + cobalt precorrin 4 | cytosol | 2.1.1.131 | cobIJ [Rv2066] | -
precorrin 4 C11 methyltransferase | S Adenosyl L methionine + cobalt precorrin 4 → S Adenosyl L homocysteine + cobalt precorrin 5 + H | cytosol | 2.1.1.133 | cobM [Rv2071c] | -
precorrin 6A reductase | cobalt precorrin 6 + H + Nicotinamide adenine dinucleotide phosphate reduced → cobalt dihydro precorrin 6 + NADP+ | cytosol | 1.3.1.54 | cobK [Rv2070c] | -
precorrin 6Y C5 15 methyltransferase decarboxylating | 2 S Adenosyl L methionine + cobalt dihydro precorrin 6 → 2 S Adenosyl L homocysteine + CO2 + cobalt precorrin 8 + H | cytosol | 2.1.1.132 | cobL [Rv2072c] | -
precorrin 8X methylmutase | cobalt precorrin 8 ⇌ Cobyrinate | cytosol | 5.4.1.2 | cobH [Rv2065] | -
glutamate 1 semialdehyde aminotransferase | L Glutamate 1 semialdehyde → 5 Amino 4 oxopentanoate | cytosol | 5.4.3.8 | hemL [Rv0524] | -
porphobilinogen synthase | 2 5 Amino 4 oxopentanoate → H + 2 H2O + Porphobilinogen | cytosol | 4.2.1.24 | hemB [Rv0512] | -
hydroxymethylbilane synthase | H2O + 4 Porphobilinogen → Hydroxymethylbilane + 4 Ammonium | cytosol | 4.3.1.8 | hemC [Rv0510] | -
uroporphyrinogen III synthase | Hydroxymethylbilane → H2O + Uroporphyrinogen III | cytosol | 4.2.1.75 | hemD [Rv0511] | -
uroporphyrinogen methyltransferase | 2 S Adenosyl L methionine + Uroporphyrinogen III → 2 S Adenosyl L homocysteine + dihydrosirohydrochlorin + H | cytosol | 2.1.1.107 | cysG [Rv2847c] | -
uroporphyrinogen decarboxylase uroporphyrinogen III | 4 H + Uroporphyrinogen III → 4 CO2 + Coproporphyrinogen III | cytosol | 4.1.1.37 | hemE [Rv2678c] | -
coproporphyrinogen oxidase O2 required | Coproporphyrinogen III + 2 H + O2 → 2 CO2 + 2 H2O + Protoporphyrinogen IX | cytosol | 1.3.3.3 | hemN [Rv2388c] | -
protoporphyrinogen oxidase aerobic | 1.5 O2 + Protoporphyrinogen IX → 3 H2O + Protoporphyrin | cytosol | 1.3.3.4 | hemY [Rv2677c] | -
Ferrochelatase | Fe2 + Protoporphyrin → 2 H + Protoheme | cytosol | 4.99.1.1 | hemZ [Rv1485] | -
Ferrochelatase | Iron II mycobactin T + Protoporphyrin → 2 H + mycobactin T + Protoheme | cytosol | - | - | -
sirohydrochlorin ferrochetalase | Fe2 + sirohydrochlorin → 3 H + Siroheme | cytosol | 4.99.1.4 | cysG [Rv2847c] | -
sirohydrochlorin ferrochetalase mycobactin | Iron II mycobactin T + sirohydrochlorin → 3 H + mycobactin T + Siroheme | cytosol | - | - | -
uroporphyrinogen decarboxylase uroporphyrinogen I | 4 H + Uroporphyrinogen I → 4 CO2 + Coproporphyrinogen I | cytosol | 4.1.1.37 | hemE [Rv2678c] | -

Genes: cobU, cobD, cobB, cobQ1, cobQ2, cobS, cobO, cobN, cobIJ, cobM, cobL, cobK, cobH, hemN, hemZ, hemL, hemC, hemB, hemY, cysG, hemD, hemE

Subsystem: Porphyrin Metabolism